One subsystem of 521097.5 (emmamglass/ProbioticsAndWomensHealth), a genome-scale metabolic model of Capnocytophaga ochracea DSM 7271: 7 reactions and 6 genes.
The model file names no subsystems; reactions are grouped by the subsystem or pathway that their identifiers have in BiGG, VMH, KEGG or MetaCyc, so a group may be only a fragment of its pathway.
The model names genes by KEGG entries, such as lcd:clem_10760. These are probably homologs, not this organism's own genes.

reaction | equation | compartment | EC | gene rule | PMID
S-Adenosyl-L-Methionine:Malonyl-Coa O-Methyltransferase | S-Adenosyl-L-methionine + Malonyl-CoA <=> Malonyl-CoA methyl ester + S-Adenosyl-homocysteine | cytosol | 2.1.1.197 | lcd:clem_10760 | -
6-Carboxyhexanoyl-Coa:L-Alanine C-Carboxyhexanoyltransferase (Decarboxylating) | Pimeloyl-CoA + L-Alanine + H+ <=> 8-Amino-7-oxononanoate + CoA + CO2 | cytosol | 2.3.1.47 | coc:Coch_1489 | -
7,8-diaminonanoate transaminase | S-Adenosyl-L-methionine + 8-Amino-7-oxononanoate <=> 7-8-Diaminononanoate + S-Adenosyl-4-methylthio-2-oxobutanoate | cytosol | 2.6.1.62 | coc:Coch_2159 | -
7,8-Diaminononanoate:carbon-dioxide cyclo-ligase | ATP + CO2 + 7-8-Diaminononanoate => Dethiobiotin + ADP + Phosphate + 3 H+ | cytosol | 6.3.3.3 | coc:Coch_1690 | -
Biotin:CoA ligase (AMP-forming) | BIOT + ATP => Biotinyl-5-AMP + PPi | cytosol | 6.2.1.11, 6.3.4.10, 6.3.4.11 | coc:Coch_1887 | -
Biotinyl-5'-AMP:apo-[carboxylase] ligase (AMP-forming) | Apo-[carboxylase] + Biotinyl-5-AMP <=> AMP + 2 H+ + Holo-[carboxylase] | cytosol | 6.3.4.10, 6.3.4.11, 6.3.4.15 | coc:Coch_1887 | -
Pimelyl-[Acyl-Carrier Protein] Methyl Ester Hydrolase | O-[S-(6-methoxycarbonylhexanoyl)pantetheine-4'-phosphoryl]-L-serine(1-) residue + H2O <=> 7-Hydroxy-7-oxoheptanoyl-[acyl-carrier protein] + Methanol | cytosol | 3.1.1.85 | nko:Niako_1317 | -

Genes: lcd:clem_10760, coc:Coch_1489, coc:Coch_1887, coc:Coch_2159, coc:Coch_1690, nko:Niako_1317

Subsystem: Biotin metabolism